Cardiolipin Biosynthesis CL(18:4(6Z,9Z,12Z,15Z)/18:2(9Z,12Z)/18:4(6Z,9Z,12Z,15Z)/18:4(6Z,9Z,12Z,15Z)) (SMP0219916)

Organism: Homo sapiens
Category: Metabolite Pathway / Metabolic

Summary:
Cardiolipin (CL) is an important component of the inner mitochondrial membrane where it constitutes about 20% of the total lipid composition. It is essential for the optimal function of numerous enzymes that are involved in mitochondrial energy metabolism (Wikipedia). Cardiolipin biosynthesis occurs mainly in the mitochondria, but there also exists an alternative synthesis route for CDP-diacylglycerol that takes place in the endoplasmic reticulum. This second route may supplement this pathway. All membrane-localized enzymes are coloured dark green in the image. First, dihydroxyacetone phosphate (or glycerone phosphate) from glycolysis is used by the cytosolic enzyme glycerol-3-phosphate dehydrogenase [NAD(+)] to synthesize sn-glycerol 3-phosphate. Second, the mitochondrial outer membrane enzyme glycerol-3-phosphate acyltransferase esterifies an acyl-group to the sn-1 position of sn-glycerol 3-phosphate to form 1-acyl-sn-glycerol 3-phosphate (lysophosphatidic acid or LPA). Third, the enzyme 1-acyl-sn-glycerol-3-phosphate acyltransferase converts LPA into phosphatidic acid (PA or 1,2-diacyl-sn-glycerol 3-phosphate) by esterifying an acyl-group to the sn-2 position of the glycerol backbone. PA is then transferred to the inner mitochondrial membrane to continue cardiolipin synthesis. Fourth, magnesium-dependent phosphatidate cytidylyltransferase catalyzes the conversion of PA into CDP-diacylglycerol. Fifth, CDP-diacylglycerol--glycerol-3-phosphate 3-phosphatidyltransferase synthesizes phosphatidylglycerophosphate (PGP). Sixth, phosphatidylglycerophosphatase and protein-tyrosine phosphatase dephosphorylates PGP to form phosphatidylglycerol (PG). Last, cardiolipin synthase catalyzes the synthesis of cardiolipin by transferring a phosphatidyl group from a second CDP-diacylglycerol to PG. It requires a divalent metal cation cofactor.

Proteins:
Glycerol-3-phosphate dehydrogenase [NAD(+)], cytoplasmic (GPD1, P21695); 1-Acyl-sn-glycerol-3-phosphate acyltransferase epsilon (AGPAT5, Q9NUQ2); Phosphatidate cytidylyltransferase 2 (CDS2, O95674); CDP-diacylglycerol--glycerol-3-phosphate 3-phosphatidyltransferase, mitochondrial (PGS1, Q32NB8); Phosphatidylglycerophosphatase and protein-tyrosine phosphatase 1 (PTPMT1, Q8WUK0); Cardiolipin synthase (CRLS1, Q9UJA2); Glycerol-3-phosphate acyltransferase

Genes in the diagram:
GPAM

Metabolites:
Coenzyme A; Cytidine monophosphate; Cytidine triphosphate; Dihydroxyacetone phosphate; Glycerol 3-phosphate; Hydrogen Ion; Linoleoyl-CoA; LysoPA(18:4(6Z,9Z,12Z,15Z)/0:0); NAD; NADH; PA(18:4(6Z,9Z,12Z,15Z)/18:2(9Z,12Z)); PG(16:0/16:0); Phosphate; Pyrophosphate; Stearidonoyl-CoA; Water

Reactions among these elements:
1. Dihydroxyacetone phosphate + NADH => Glycerol 3-phosphate + NAD; catalysed by Glycerol-3-phosphate dehydrogenase [NAD(+)], cytoplasmic (GPD1)
2. Stearidonoyl-CoA + Glycerol 3-phosphate => Coenzyme A + LysoPA(18:4(6Z,9Z,12Z,15Z)/0:0); catalysed by Glycerol-3-phosphate acyltransferase (GPAM)

References:
PMID 16678169, PMID 21173190, PMID 22409430, PMID 16460752, PMID 24549054, PMID 7772607, PMID 14702039, PMID 17974005